Nitrogen metabolism in Klebsiella pneumoniae hvKP1
Subsystem of AGORA2 Klebsiella pneumoniae hvKP1, a genome-scale metabolic model of Klebsiella pneumoniae hvKP1, version 2.01. It holds 5 reactions and 4 genes.
Reactions are grouped by the subsystem they have in other AGORA2 strains.

- H2O + NAD+ + Ammonium ⇌ 2 H+ + Hydroxylamine + NADH in the cytoplasm. NADH:hydroxylamine oxidoreductase, encoded by WP_004176696.1 or G057_RS24960.
- NADH + 2 Nitric oxide + 2 O2 → H+ + NAD+ + 2 Nitrate in the cytoplasm. nitric oxide dioxygenase (EC 1.14.12.17), encoded by 1267897.3.4126_88.peg. MetaNetX MNXR3849.
- H+ + NADH + Nitrate → H2O + NAD+ + Nitrite in the cytoplasm. nitrate reductase NADH (EC 1.7.1.1), encoded by 1267897.3.1190_37.peg.
- H+ + NADPH + Nitrate → H2O + NADP+ + Nitrite in the cytoplasm. nitrate reductase NADPH (EC 1.7.1.3), encoded by 1267897.3.1190_37.peg. MetaNetX MNXR6576.
- NADPH + 2 Nitric oxide + 2 O2 → H+ + NADP+ + 2 Nitrate in the cytoplasm. nitric oxide dioxygenase (EC 1.14.12.17), encoded by 1267897.3.4126_88.peg. MetaNetX MNXR3850.

Genes: WP_004176696.1, G057_RS24960, 1267897.3.4126_88.peg, 1267897.3.1190_37.peg